Path2Models BMID000000142679: N-Glycan biosynthesis
Organism: Desulfomonile tiedjei (strain ATCC 49306 / DSM 6799 / DCB-1)
1 reaction and 1 gene.
The model assigns no subsystems; reactions are grouped by the KEGG pathway of their KEGG reaction, so a group may be only a fragment of its pathway. Arrows are two-way because the pipeline did not curate directions.

1. GDPmannose:dolichyl-phosphate O-beta-D-mannosyltransferase (MNXR59218_i), EC 2.4.1.83
   H(+) + GDP-alpha-D-mannose + Dolichyl phosphate <=> Dolichyl phosphate D-mannose + GDP(2-)  (intracellular)
   Genes: Desti_4859
   KEGG R01009